Pathway: D-Amino acid metabolism - Listeria monocytogenes Lm60 (serotype 1/2a)
KEGG pathway lmom00470
Organism: Listeria monocytogenes Lm60 (serotype 1/2a) (Prokaryotes > Bacteria > Bacilli > Listeria)
The steps and any description are KEGG's general ones. This genome's genes are matched to them by orthology.
Class: Metabolism > Metabolism of other amino acids

Reactions:
- D-Ornithine <=> 5-Amino-2-oxopentanoic acid. D-Ornithine + 2-Oxo acid <=> 5-Amino-2-oxopentanoic acid + D-Amino acid (R02459, EC 2.6.1.21). Catalysed by D-alanine transaminase: IJ09_01885.
- D-Arginine <=> 5-Guanidino-2-oxopentanoate. D-Arginine + 2-Oxo acid <=> 5-Guanidino-2-oxopentanoate + D-Amino acid (R02924, EC 2.6.1.21). Catalysed by D-alanine transaminase: IJ09_01885.
- L-Alanine <=> D-Alanine (R00401, EC 5.1.1.1). Catalysed by alanine racemase: IJ09_05895.
- D-Alanine <=> Pyruvate. D-Alanine + 2-Oxoglutarate <=> Pyruvate + D-Glutamate (R01148, EC 2.6.1.21). Catalysed by D-alanine transaminase: IJ09_01885.
- D-Alanine => D-Alanyl-D-alanine. ATP + 2 D-Alanine <=> ADP + Orthophosphate + D-Alanyl-D-alanine (R01150, EC 6.3.2.4). Catalysed by D-alanine-D-alanine ligase: ddl (IJ09_06055).
- D-Alanine <=> Pyruvate. D-Amino acid + Pyruvate <=> 2-Oxo acid + D-Alanine (R01344, EC 2.6.1.21). Catalysed by D-alanine transaminase: IJ09_01885.
- D-Alanine => O-D-Alanyl-poly(ribitol phosphate). ATP + D-Alanine + Poly(ribitol phosphate) <=> AMP + Diphosphate + O-D-Alanyl-poly(ribitol phosphate) (R02718, EC 6.1.1.13). Catalysed by D-alanine--poly(phosphoribitol) ligase subunit 1: IJ09_05425; D-alanine--poly(phosphoribitol) ligase subunit 2: IJ09_05435.
- D-Glutamine => D-Glutamate. D-Glutamine + H2O <=> D-Glutamate + Ammonia (R01579, EC 3.5.1.2). Catalysed by phosphoribosylformylglycinamidine synthase subunit PurQ / glutaminase: IJ09_01005.
- D-Glutamate => UDP-N-acetylmuramoyl-L-alanyl-D-glutamate. ATP + UDP-N-acetylmuramoyl-L-alanine + D-Glutamate <=> ADP + Orthophosphate + UDP-N-acetylmuramoyl-L-alanyl-D-glutamate (R02783, EC 6.3.2.9). Catalysed by UDP-N-acetylmuramoylalanine--D-glutamate ligase: murD (IJ09_15030).
- L-Glutamate <=> D-Glutamate (R00260, EC 5.1.1.3). Catalysed by glutamate racemase: IJ09_04150.
- D-Phenylalanine <=> Phenylpyruvate. D-Phenylalanine + 2-Oxoglutarate <=> Phenylpyruvate + D-Glutamate (R01582, EC 2.6.1.21). Catalysed by D-alanine transaminase: IJ09_01885.
- LL-2,6-Diaminoheptanedioate <=> meso-2,6-Diaminoheptanedioate (R02735, EC 5.1.1.7). Catalysed by diaminopimelate epimerase: IJ09_15125.
- meso-2,6-Diaminoheptanedioate => L-Lysine. meso-2,6-Diaminoheptanedioate <=> L-Lysine + CO2 (R00451, EC 4.1.1.20). Catalysed by diaminopimelate decarboxylase: IJ09_00070.
- D-Lysine => 6-Amino-2-oxohexanoate. D-Lysine + 2-Oxo acid <=> 6-Amino-2-oxohexanoate + D-Amino acid (R02851, EC 2.6.1.21). Catalysed by D-alanine transaminase: IJ09_01885.
